One subsystem of Generated by homology with MetaCyc database (JunGeng/Microbiota-D3), a genome-scale metabolic model of Acidaminococcus intestini: 3 reactions and 3 genes.

- 2 acetyl-CoA <-> acetoacetyl-CoA + CoA in the system. acetyl-CoA C-acetyltransferase;acetoacetyl-CoA thiolase;acetyl-CoA acetyltransferase;acetoacetyl-CoA beta-ketothiolase (EC 2.3.1.9), encoded by NQ562_RS03535 [WP_009016121.1]. Rhea 21039; KEGG R00238.
- NAD+ + (S)-3-hydroxybutanoyl-CoA <-> acetoacetyl-CoA + NADH + H+ in the system. (S)-3-hydroxybutyryl-CoA dehydrogenase;hydroxybutyryl-coA dehydrogenase;(S)-3-hydroxybutanoyl-CoA dehydrogeanse (EC 1.1.1.35), encoded by NQ562_RS03545 [WP_009016123.1]. Rhea 30802; KEGG R01975.
- (S)-3-hydroxybutanoyl-CoA <-> crotonyl-CoA + H2O in the system. crotonyl-CoA hydratase;(S)-3-hydroxybutanoyl-CoA hydratase;crotonase;(S)-3-hydroxybutanoyl-CoA hydro-lyase (crotonoyl-CoA-forming);3-hydroxybutyryl-CoA dehydratase (EC 4.2.1.150), encoded by NQ562_RS03550 [WP_009016124.1]. Rhea 26561; KEGG R03026.

Genes: NQ562_RS03535, NQ562_RS03550, NQ562_RS03545

Subsystem: glutaryl-CoA degradation